# Cardiolipin Biosynthesis CL(16:0/16:1(9Z)/16:1(9Z)/20:3(5Z,8Z,11Z)) (SMP0083470, PW084488)

Organism: Caenorhabditis elegans
Category: Metabolite Pathway / Metabolic

## Summary
Cardiolipin (CL) is an important component of the inner mitochondrial membrane where it constitutes about 20% of the total lipid composition. It is essential for the optimal function of numerous enzymes that are involved in mitochondrial energy metabolism (Wikipedia). Cardiolipin biosynthesis occurs mainly in the mitochondria, but there also exists an alternative synthesis route for CDP-diacylglycerol that takes place in the endoplasmic reticulum. This second route may supplement this pathway. All membrane-localized enzymes are coloured dark green in the image. First, dihydroxyacetone phosphate (or glycerone phosphate) from glycolysis is used by the cytosolic enzyme glycerol-3-phosphate dehydrogenase [NAD(+)] to synthesize sn-glycerol 3-phosphate. Second, the mitochondrial outer membrane enzyme glycerol-3-phosphate acyltransferase esterifies an acyl-group to the sn-1 position of sn-glycerol 3-phosphate to form 1-acyl-sn-glycerol 3-phosphate (lysophosphatidic acid or LPA). Third, the enzyme 1-acyl-sn-glycerol-3-phosphate acyltransferase converts LPA into phosphatidic acid (PA or 1,2-diacyl-sn-glycerol 3-phosphate) by esterifying an acyl-group to the sn-2 position of the glycerol backbone. PA is then transferred to the inner mitochondrial membrane to continue cardiolipin synthesis. Fourth, magnesium-dependent phosphatidate cytidylyltransferase catalyzes the conversion of PA into CDP-diacylglycerol. Fifth, CDP-diacylglycerol--glycerol-3-phosphate 3-phosphatidyltransferase synthesizes phosphatidylglycerophosphate (PGP). Sixth, phosphatidylglycerophosphatase and protein-tyrosine phosphatase dephosphorylates PGP to form phosphatidylglycerol (PG). Last, cardiolipin synthase catalyzes the synthesis of cardiolipin by transferring a phosphatidyl group from a second CDP-diacylglycerol to PG.

## Proteins
Probable glycerol-3-phosphate dehydrogenase 2 (gpdh-2, P34517); Probable cardiolipin synthase (CMP-forming) (crls-1, O01916); Uncharacterized protein (F13D11.3, Q19388); CDP-diacylglycerol--glycerol-3-phosphate 3-phosphatidyltransferase (pgs-1, Q9BL79); Phosphatidate cytidylyltransferase (cdgs-1, P53439); Putative 1-acyl-sn-glycerol-3-phosphate acyltransferase acl-1 (acl-1, Q93841); Probable glycerol-3-phosphate acyltransferase, mitochondrial (acl-6, Q22949)

## Metabolites
CDP-DG(16:0/16:1(9Z)); CDP-DG(16:1(9Z)/20:3(5Z,8Z,11Z)); CL(16:0/16:1(9Z)/16:1(9Z)/20:3(5Z,8Z,11Z)); Coenzyme A; Cytidine monophosphate; Cytidine triphosphate; Dihydroxyacetone phosphate; Glycerol 3-phosphate; Hydrogen Ion; LPA(16:0/0:0); NAD; NADH; PA(16:0/16:1(9Z)); PG(16:0/16:1(9Z)); PGP(16:0/16:1(9Z)); Palmitoleyl-CoA; Palmityl-CoA; Phosphate; Pyrophosphate; Water

## Reactions
1. NADH + Dihydroxyacetone phosphate + Hydrogen Ion => NAD + Glycerol 3-phosphate; catalysed by Glycerol-3-phosphate dehydrogenase [NAD(+)], cytoplasmic (gpdh-2)
2. Palmityl-CoA + Glycerol 3-phosphate => Coenzyme A + LPA(16:0/0:0); catalysed by Probable glycerol-3-phosphate acyltransferase, mitochondrial (acl-6)
3. LPA(16:0/0:0) + Palmitoleyl-CoA => Coenzyme A + PA(16:0/16:1(9Z)); catalysed by Putative 1-acyl-sn-glycerol-3-phosphate acyltransferase acl-1 (acl-1)
4. Transport: PA(16:0/16:1(9Z)) [Mitochondrial Outer Membrane] => PA(16:0/16:1(9Z)) [Mitochondrial Inner Membrane]
5. Cytidine triphosphate + PA(16:0/16:1(9Z)) => CDP-DG(16:0/16:1(9Z)) + Pyrophosphate; catalysed by Phosphatidate cytidylyltransferase (cdgs-1); EC 2.7.7.41
6. CDP-DG(16:0/16:1(9Z)) + Glycerol 3-phosphate => PGP(16:0/16:1(9Z)) + Cytidine monophosphate; catalysed by CDP-diacylglycerol--glycerol-3-phosphate 3-phosphatidyltransferase (pgs-1); EC 2.7.8.5
7. PGP(16:0/16:1(9Z)) + Water => PG(16:0/16:1(9Z)) + Phosphate; catalysed by Uncharacterized protein (F13D11.3)
8. PG(16:0/16:1(9Z)) + CDP-DG(16:1(9Z)/20:3(5Z,8Z,11Z)) => Cytidine monophosphate + CL(16:0/16:1(9Z)/16:1(9Z)/20:3(5Z,8Z,11Z)); catalysed by Probable cardiolipin synthase (CMP-forming) (crls-1)

## Linked pathways
Glycolysis via Dihydroxyacetone phosphate

## References
PMID 22409430, PMID 28978773, PMID 26121959, PMID 7906398, PMID 9851916, PMID 24449268